Propanoate metabolism in Intrasporangium calvum (strain ATCC 23552 / DSM 43043 / JCM 3097 / NBRC 12989 / 7 KIP)
Subsystem of Path2Models BMID000000140455, a genome-scale metabolic model of Intrasporangium calvum (strain ATCC 23552 / DSM 43043 / JCM 3097 / NBRC 12989 / 7 KIP). It holds 21 reactions and 27 genes.
The model assigns no subsystems; reactions are grouped by the KEGG pathway of their KEGG reaction, so a group may be only a fragment of its pathway. Arrows are two-way because the pipeline did not curate directions.

reaction | equation | compartment | EC | gene rule | PMID
MNXR341_i: Acetyl-CoA:acetyl-CoA C-acetyltransferase | CoA + acetoacetyl-CoA(4-) <-> 2 acetyl-CoA(4-) | intracellular | 2.3.1.16, 2.3.1.9 | Intca_0938 or Intca_1413 or Intca_1890 or Intca_2410 | -
MNXR3607_i: 3-Oxopropanoate:NAD+ oxidoreductase (decarboxylating, CoA-acetylating) | CoA + 3-oxopropanoate + NAD(+) <-> NADH(2-) + CO(2) + acetyl-CoA(4-) | intracellular | 1.2.1.-, 1.2.1.18, 1.2.1.27 | Intca_1759 | -
MNXR5704_i: 3-Oxopropanoate:NADP+ oxidoreductase (decarboxylating, CoA-acetylating) | CO(2) + acetyl-CoA(4-) + NADPH <-> CoA + 3-oxopropanoate + NADP(+) | intracellular | 1.2.1.-, 1.2.1.18 | Intca_1759 | -
MNXR32735_i: beta-alanine:2-oxoglutarate aminotransferase | 3-oxopropanoate + L-glutamate <-> beta-alanine zwitterion + 2-oxoglutarate | intracellular | 2.6.1.19, 2.6.1.55 | Intca_1760 or Intca_2870 or MetaCyc_GH9U_2920_MONOMER | -
MNXR738_i: L-Alanine:3-oxopropanoate aminotransferase | 3-oxopropanoate + L-alanine zwitterion <-> beta-alanine zwitterion + pyruvate | intracellular | 2.6.1.18 | Intca_1760 or Intca_2870 | -
MNXR8994_i: 3-oxopropanoate:NADP+ oxidoreductase (CoA-malonylating) | H(+) + malonyl-CoA(5-) + NADPH <-> CoA + 3-oxopropanoate + NADP(+) | intracellular | 1.2.1.-, 1.2.1.18, 1.2.1.75 | Intca_1759 | -
MNXR358_i: Acetyl-CoA:carbon-dioxide ligase (ADP-forming) | H(+) + malonyl-CoA(5-) + ADP + phosphate <-> acetyl-CoA(4-) + ATP + bicarbonate | intracellular | 6.4.1.2 | Intca_3032 or Intca_1228 | -
MNXR4384_i: Propanoyl-CoA:carbon-dioxide ligase (ADP-forming) | H(+) + (S)-methylmalonyl-CoA(5-) + ADP + phosphate <-> ATP + bicarbonate + propionyl-CoA(4-) | intracellular | 6.4.1.3 | Intca_1244 | -
MNXR3609_i: (S)-Methylmalonate semialdehyde:NAD+ oxidoreductase (CoA-propanoylating) | CoA + NAD(+) + (S)-methylmalonate semialdehyde <-> NADH(2-) + CO(2) + propionyl-CoA(4-) | intracellular | 1.2.1.27 | Intca_1759 | -
MNXR15324_i: 3-Oxopropanoate:NAD+ oxidoreductase (decarboxylating, CoA-acetylating) | H(+) + NADH(2-) + (R)-methylmalonyl-CoA(5-) <-> CoA + NAD(+) + (S)-methylmalonate semialdehyde | intracellular | 1.2.1.18 | Intca_1759 | -
MNXR96_i: 2-Hydroxybutyrate:NAD+ oxidoreductase | H(+) + NADH(2-) + 2-oxobutanoate <-> 2-hydroxybutyrate + NAD(+) | intracellular | 1.1.1.27 | Intca_3315 | -
MNXR4501_i: propanoyl-CoA:phosphate propanoyltransferase | CoA + propanoyl phosphate <-> propionyl-CoA(4-) + phosphate | intracellular | 2.3.1.8, 2.3.1.n10 | Intca_0705 | -
MNXR5630_i: Propionyladenylate:CoA propionyltransferase | H(+) + AMP + propionyl-CoA(4-) <-> CoA + propanoyl-AMP(1-) | intracellular | 6.2.1.1, 6.2.1.17 | Intca_2262 or Intca_0516 | -
MNXR5887_i: ATP:propanoate adenylyltransferase | H(+) + ATP + propionate <-> diphosphate(3-) + propanoyl-AMP(1-) | intracellular | 2.8.3.1, 6.2.1.1, 6.2.1.17 | Intca_2262 or Intca_0516 | -
MNXR59645_i: Propanoyl-CoA:(acceptor) 2,3-oxidoreductase | Electron-transferring flavoprotein + propionyl-CoA(4-) <-> a reduced electron-transfer flavoprotein + acryloyl-CoA(4-) | intracellular | 1.3.8.7, 1.3.99.3 | Intca_0258 or Intca_2385 or Intca_3209 | -
MNXR4458_i: 3-Hydroxypropionyl-CoA hydro-lyase | H2O + acryloyl-CoA(4-) <-> 3-hydroxypropanoyl-CoA(4-) | intracellular | 4.2.1.116, 4.2.1.17 | Intca_0259 or Intca_1618 | -
MNXR4375_i: ATP:propanoate phosphotransferase | ATP + propionate <-> propanoyl phosphate + ADP | intracellular | 2.7.2.1, 2.7.2.15 | Intca_0704 | -
MNXR4958_i: Succinate:CoA ligase (ADP-forming) | ADP + phosphate + succinyl-CoA(5-) <-> CoA + succinate(2-) + ATP | intracellular | 6.2.1.4, 6.2.1.5 | Intca_1062 or Intca_1063 | -
MNXR55927_i: Succinate:CoA ligase (GDP-forming) | H(+) + CoA + succinate(2-) + GTP <-> GDP(2-) + phosphate + succinyl-CoA(5-) | intracellular | 6.2.1.4 | Intca_1062 or Intca_1063 | -
MNXR3604_i: (R)-Methylmalonyl-CoA CoA-carbonylmutase | succinyl-CoA(5-) <-> (R)-methylmalonyl-CoA(5-) | intracellular | 5.4.99.2 | Intca_1058 or Intca_1209 or Intca_2805 | -
MNXR3601_i: Methylmalonyl-CoA epimerase | (R)-methylmalonyl-CoA(5-) <-> (S)-methylmalonyl-CoA(5-) | intracellular | 5.1.99.1 | Intca_2411 | -

Genes: Intca_1062, Intca_1063, Intca_0938, Intca_1413, Intca_1890, Intca_2410, Intca_1058, Intca_1209, Intca_2805, Intca_2411, Intca_1244, Intca_1759, Intca_0259, Intca_1618, Intca_1760, Intca_2870, MetaCyc_GH9U_2920_MONOMER, Intca_3032, Intca_1228, Intca_0705, Intca_2262, Intca_0516, Intca_0704, Intca_0258, Intca_2385, Intca_3209, Intca_3315